One subsystem of TBepi2754 (joshamilton/Hamilton_acI_2017), a genome-scale metabolic model of an organism or community that the file does not name: 25 reactions and 8 genes.
The model file names no subsystems; reactions are grouped by the subsystem or pathway that their identifiers have in BiGG, VMH, KEGG or MetaCyc, so a group may be only a fragment of its pathway.

1. Hexadecanoyl-[acyl-carrier protein]:malonyl-CoA, EC 1.3.1.9, 2.3.1.86
   (2E)-Hexadecenoyl-[acp] => hexadecanoyl-acp  (cytosol)
   Genes: TBepi2754_CDS_1703

2. hexadecanoyl-ACP:[acyl-carrier-protein] transferase
   hexadecanoyl-acp <=> Palmitoyl-CoA + ACP  (cytosol)
   Genes: TBepi2754_CDS_2221

3. malonyl-ACP:[acyl-carrier-protein] transferase, EC 2.3.1.39, 2.3.1.85, 2.3.1.86
   Malonyl-CoA + ACP <=> Malonyl-acyl-carrierprotein-  (cytosol)
   Genes: TBepi2754_CDS_2221

4. butyryl-[acyl-carrier protein]:malonyl-[acyl-carrier-protein], EC 2.3.1.179, 2.3.1.180, 2.3.1.41
   Butyryl-ACP + Malonyl-acyl-carrierprotein- => 3-Oxohexanoyl-[acp] + ACP  (cytosol)
   Genes: TBepi2754_CDS_2222 and TBepi2754_CDS_2224

5. (3R)-3-Hydroxyhexanoyl-[acyl-carrier-protein]:NADP+ oxidoreductase, EC 1.1.1.100, 2.3.1.85, 2.3.1.86
   D-3-Hydroxyhexanoyl-[acp] <=> 3-Oxohexanoyl-[acp]  (cytosol)
   Genes: TBepi2754_CDS_1702 or TBepi2754_CDS_2743 or TBepi2754_CDS_2370

6. acetyl-CoA:[acyl-carrier-protein] S-acetyltransferase, EC 2.3.1.179, 2.3.1.180, 2.3.1.38
   ACP <=> Acetyl-ACP  (cytosol)
   Genes: TBepi2754_CDS_2222 and TBepi2754_CDS_2224

7. Acyl-[acyl-carrier-protein]:malonyl-[acyl-carrier-protein], EC 2.3.1.179, 2.3.1.180, 2.3.1.41
   Malonyl-acyl-carrierprotein- + Acetyl-ACP => Acetoacetyl-ACP + ACP  (cytosol)
   Genes: TBepi2754_CDS_2222 and TBepi2754_CDS_2224

8. (3R)-3-Hydroxybutanoyl-[acyl-carrier protein]:NADP+ oxidoreductase, EC 1.1.1.100, 2.3.1.85, 2.3.1.86
   (R)-3-Hydroxybutanoyl-[acyl-carrier protein] <=> Acetoacetyl-ACP  (cytosol)
   Genes: TBepi2754_CDS_1702 or TBepi2754_CDS_2743 or TBepi2754_CDS_2370

9. hexanoyl-[acyl-carrier protein]:malonyl-[acyl-carrier-protein], EC 2.3.1.179, 2.3.1.180, 2.3.1.41
   Hexanoyl-ACP + Malonyl-acyl-carrierprotein- => 3-oxooctanoyl-acp + ACP  (cytosol)
   Genes: TBepi2754_CDS_2222 and TBepi2754_CDS_2224

10. (3R)-3-Hydroxyoctanoyl-[acyl-carrier-protein]:NADP+ oxidoreductase, EC 1.1.1.100, 2.3.1.85, 2.3.1.86
   (R)-3-Hydroxyoctanoyl-[acyl-carrier protein] <=> 3-oxooctanoyl-acp  (cytosol)
   Genes: TBepi2754_CDS_1702 or TBepi2754_CDS_2743 or TBepi2754_CDS_2370

11. dodecanoyl-[acyl-carrier-protein]:malonyl-[acyl-carrier-protein], EC 2.3.1.179, 2.3.1.180, 2.3.1.41
   Dodecanoyl-ACP + Malonyl-acyl-carrierprotein- => 3-oxotetradecanoyl-acp + ACP  (cytosol)
   Genes: TBepi2754_CDS_2222 and TBepi2754_CDS_2224

12. (3R)-3-Hydroxytetradecanoyl-[acyl-carrier-protein]:NADP+, EC 1.1.1.100, 2.3.1.85, 2.3.1.86
   HMA <=> 3-oxotetradecanoyl-acp  (cytosol)
   Genes: TBepi2754_CDS_1702 or TBepi2754_CDS_2743 or TBepi2754_CDS_2370

13. Decanoyl-[acyl-carrier protein]:malonyl-[acyl-carrier-protein], EC 2.3.1.179, 2.3.1.180, 2.3.1.41
   Decanoyl-ACP + Malonyl-acyl-carrierprotein- => 3-oxododecanoyl-acp + ACP  (cytosol)
   Genes: TBepi2754_CDS_2222 and TBepi2754_CDS_2224

14. (3R)-3-Hydroxydodecanoyl-[acyl-carrier-protein]:NADP+ oxidoreductase, EC 1.1.1.100, 2.3.1.85, 2.3.1.86
   D-3-Hydroxydodecanoyl-[acp] <=> 3-oxododecanoyl-acp  (cytosol)
   Genes: TBepi2754_CDS_1702 or TBepi2754_CDS_2743 or TBepi2754_CDS_2370

15. Tetradecanoyl-[acyl-carrier protein]:malonyl-[acyl-carrier-protein], EC 2.3.1.179, 2.3.1.180, 2.3.1.41
   Myristoyl-ACP + Malonyl-acyl-carrierprotein- => 3-oxohexadecanoyl-acp + ACP  (cytosol)
   Genes: TBepi2754_CDS_2222 and TBepi2754_CDS_2224

16. (3R)-3-Hydroxypalmitoyl-[acyl-carrier-protein]:NADP+ oxidoreductase, EC 1.1.1.100, 2.3.1.85, 2.3.1.86
   R-3-hydroxypalmitoyl-acyl-carrierprotein- <=> 3-oxohexadecanoyl-acp  (cytosol)
   Genes: TBepi2754_CDS_1702 or TBepi2754_CDS_2743 or TBepi2754_CDS_2370

17. Octanoyl-[acyl-carrier protein]:malonyl-[acyl-carrier-protein], EC 2.3.1.179, 2.3.1.180, 2.3.1.41
   Octanoyl-ACP + Malonyl-acyl-carrierprotein- => 3-oxodecanoyl-acp + ACP  (cytosol)
   Genes: TBepi2754_CDS_2222 and TBepi2754_CDS_2224

18. (3R)-3-Hydroxydecanoyl-[acyl-carrier-protein]:NADP+ oxidoreductase, EC 1.1.1.100, 2.3.1.85, 2.3.1.86
   (R)-3-Hydroxydecanoyl-[acyl-carrier protein] <=> 3-oxodecanoyl-acp  (cytosol)
   Genes: TBepi2754_CDS_1702 or TBepi2754_CDS_2743 or TBepi2754_CDS_2370

19. Dodecanoyl-[acyl-carrier protein]:malonyl-CoA, EC 1.3.1.9, 2.3.1.86
   (2E)-Dodecenoyl-[acp] => Dodecanoyl-ACP  (cytosol)
   Genes: TBepi2754_CDS_1703

20. Butyryl-[acyl-carrier protein]:malonyl-CoA, EC 1.3.1.9, 2.3.1.86
   But-2-enoyl-[acyl-carrier protein] => Butyryl-ACP  (cytosol)
   Genes: TBepi2754_CDS_1703

21. Octanoyl-[acyl-carrier protein]:malonyl-CoA, EC 1.3.1.9, 2.3.1.86
   (2E)-Octenoyl-[acp] => Octanoyl-ACP  (cytosol)
   Genes: TBepi2754_CDS_1703

22. Tetradecanoyl-[acyl-carrier protein]:malonyl-CoA, EC 1.3.1.9, 2.3.1.86
   (2E)-Tetradecenoyl-[acp] => Myristoyl-ACP  (cytosol)
   Genes: TBepi2754_CDS_1703

23. Hexanoyl-[acyl-carrier protein]:malonyl-CoA, EC 1.3.1.9, 2.3.1.86
   (2E)-Hexenoyl-[acp] => Hexanoyl-ACP  (cytosol)
   Genes: TBepi2754_CDS_1703

24. Palmitate:CoA ligase (AMP-forming), EC 6.2.1.3
   Palmitate => Palmitoyl-CoA  (cytosol)
   Genes: TBepi2754_CDS_2585

25. Decanoyl-[acyl-carrier protein]:malonyl-CoA, EC 1.3.1.9, 2.3.1.86
   (2E)-Decenoyl-[acp] => Decanoyl-ACP  (cytosol)
   Genes: TBepi2754_CDS_1703

Subsystem: Fatty acid biosynthesis